33036.3 (emmamglass/ProbioticsAndWomensHealth): Glycerophospholipid metabolism
Organism: Anaerococcus tetradius
10 reactions and 13 genes.
The model file names no subsystems; reactions are grouped by the subsystem or pathway that their identifiers have in BiGG, VMH, KEGG or MetaCyc, so a group may be only a fragment of its pathway.
The model names genes by KEGG entries, such as lst:LSS_02669. These are probably homologs, not this organism's own genes.

1. Phsophatidyl-L-serine carboxy-lyase, EC 4.1.1.65
   ps_BS + H+ <=> Phosphatidylethanolamine + CO2  (cytosol)
   Genes: lst:LSS_02669 or lmay:DPV73_12325 or lbl:LBL_1850

2. cardiolipin synthase, EC 2.7.8.-
   2 Phosphatidylglycerol <=> Cardiolipin + Glycerol  (cytosol)
   Genes: anr:Ana3638_18280 or caba:SBC2_45820 or apr:Apre_0429

3. Glycerophosphodiester phosphodiesterase (Glycerophosphoethanolamine), EC 3.1.4.2, 3.1.4.46
   Glycerophosphoethanolamine + H2O => Aminoethanol + H+ + Glycerol-3-phosphate  (cytosol)
   Genes: tphg:FUT81_05905

4. RXN-6841, EC 1.1.5.3, 1.1.99.5
   FAD + Glycerol-3-phosphate <=> Glycerone-phosphate + FADH2  (cytosol)
   Genes: pmic:NW74_03585 or apr:Apre_1490 or apr:Apre_0293

5. 1.1.1.8-RXN, EC 1.1.1.94
   NAD + Glycerol-3-phosphate <=> NADH + H+ + Glycerone-phosphate  (cytosol)
   Genes: apr:Apre_0918

6. Glycerol-3-Phosphate Dehydrogenase (Nad(P)+)-(Nadp), EC 1.1.1.94
   NADP + Glycerol-3-phosphate <=> NADPH + H+ + Glycerone-phosphate  (cytosol)
   Genes: apr:Apre_0918

7. CDPdiacylglycerol:sn-glycerol-3-phosphate 3-phosphatidyltransferase, EC 2.7.8.5
   CDP-diacylglycerol + Glycerol-3-phosphate <=> Phosphatidylglycerophosphate + CMP + H+  (cytosol)
   Genes: apr:Apre_0617

8. CTP:sn-glycerol-3-phosphate cytidylyltransferase, EC 2.7.7.39
   CTP + Glycerol-3-phosphate <=> PPi + CDPglycerol  (cytosol)

9. Sn-Glycero-3-Phosphocholine Glycerophosphohydrolase, EC 3.1.4.2, 3.1.4.46
   Glycerophosphocholine + H2O => Choline + H+ + Glycerol-3-phosphate  (cytosol)
   Genes: tphg:FUT81_05905

10. CTP:phosphatidate cytidyltransferase, EC 2.7.7.41
   CTP + 1,2-diacyl-sn-glycerol 3-phosphate <=> PPi + CDP-diacylglycerol  (cytosol)
   Genes: apr:Apre_0595

Genes: pmic:NW74_03585, apr:Apre_1490, apr:Apre_0293, apr:Apre_0918, lst:LSS_02669, lmay:DPV73_12325, lbl:LBL_1850, anr:Ana3638_18280, caba:SBC2_45820, apr:Apre_0429, apr:Apre_0617, tphg:FUT81_05905, apr:Apre_0595